A KEGG organism pathway
Organism: Thiocapsa sp. M50B4 (Prokaryotes > Bacteria > other Gammaproteobacteria > Thiocapsa) (part 3 of 3)
Derived from the reference map by orthology, which does not show that the pathway is active here.

## Further reactions
* Links Glycerol and Glycerone. Glycerol + NAD+ <=> Glycerone + NADH + H+ (R01034, EC 1.1.1.6). Catalysed by glycerol dehydrogenase: KFB96_23255.
* CDP-diacylglycerol <=> Phosphatidylserine. CDP-diacylglycerol + L-Serine <=> CMP + Phosphatidylserine (R01800, EC 2.7.8.8). Catalysed by CDP-diacylglycerol---serine O-phosphatidyltransferase: pssA (KFB96_13875).
* Phosphatidylserine <=> Phosphatidylethanolamine. Phosphatidylserine <=> Phosphatidylethanolamine + CO2 (R02055, EC 4.1.1.65). Catalysed by phosphatidylserine decarboxylase: psd (KFB96_12485).
* Phosphatidate <=> CDP-diacylglycerol. CTP + Phosphatidate <=> Diphosphate + CDP-diacylglycerol (R01799, EC 2.7.7.41). Catalysed by phosphatidate cytidylyltransferase: KFB96_05230.
* Phosphatidate <=> 1-Acyl-sn-glycerol 3-phosphate. Phosphatidate + CoA <=> 1-Acyl-sn-glycerol 3-phosphate + Acyl-CoA (R02241, EC 2.3.1.51). Catalysed by 1-acyl-sn-glycerol-3-phosphate acyltransferase: KFB96_09965, KFB96_16860.
* 1,2-Diacyl-sn-glycerol <=> Phosphatidate. ATP + 1,2-Diacyl-sn-glycerol <=> ADP + Phosphatidate (R02240, EC 2.7.1.107). Catalysed by diacylglycerol kinase (ATP): KFB96_19690.
* Phosphatidylethanolamine <=> Phosphatidyl-N-methylethanolamine. S-Adenosyl-L-methionine + Phosphatidylethanolamine <=> S-Adenosyl-L-homocysteine + Phosphatidyl-N-methylethanolamine (R02056, EC 2.1.1.17). Catalysed by phosphatidylethanolamine/phosphatidyl-N-methylethanolamine N-methyltransferase: KFB96_21020.
* Phosphatidyl-N-methylethanolamine <=> Phosphatidyl-N-dimethylethanolamine. S-Adenosyl-L-methionine + Phosphatidyl-N-methylethanolamine <=> S-Adenosyl-L-homocysteine + Phosphatidyl-N-dimethylethanolamine (R03424, EC 2.1.1.71). Catalysed by phosphatidylethanolamine/phosphatidyl-N-methylethanolamine N-methyltransferase: KFB96_21020.
* Phosphatidyl-N-dimethylethanolamine <=> Phosphatidylcholine. S-Adenosyl-L-methionine + Phosphatidyl-N-dimethylethanolamine <=> S-Adenosyl-L-homocysteine + Phosphatidylcholine (R01320, EC 2.1.1.71). Catalysed by phosphatidylethanolamine/phosphatidyl-N-methylethanolamine N-methyltransferase: KFB96_21020.
* ADP <=> ATP. ATP + NDP <=> ADP + Nucleoside triphosphate (R00331, EC 2.7.4.6). Catalysed by nucleoside-diphosphate kinase: ndk (KFB96_21120).
* L-Glutamate 5-semialdehyde <=> L-Glutamyl 5-phosphate. L-Glutamate 5-semialdehyde + Orthophosphate + NADP+ <=> L-Glutamyl 5-phosphate + NADPH + H+ (R03313, EC 1.2.1.41). Catalysed by glutamate-5-semialdehyde dehydrogenase: KFB96_19795.
* N-Acetyl-L-glutamate 5-semialdehyde <=> N-Acetyl-L-glutamate 5-phosphate. N-Acetyl-L-glutamate 5-semialdehyde + Orthophosphate + NADP+ <=> N-Acetyl-L-glutamate 5-phosphate + NADPH + H+ (R03443, EC 1.2.1.38). Catalysed by N-acetyl-gamma-glutamyl-phosphate reductase: KFB96_20030.
* S-Adenosylmethioninamine + Putrescine <=> Spermidine. S-Adenosylmethioninamine + Putrescine <=> 5'-Methylthioadenosine + Spermidine (R01920, EC 2.5.1.16). Catalysed by spermidine synthase: speE (KFB96_17355).
* sn-Glycerol 3-phosphate <=> Glycerone phosphate. sn-Glycerol 3-phosphate + NAD+ <=> Glycerone phosphate + NADH + H+ (R00842, EC 1.1.1.94). Catalysed by glycerol-3-phosphate dehydrogenase (NAD(P)+): KFB96_16800.
* sn-Glycerol 3-phosphate <=> Glycerone phosphate. sn-Glycerol 3-phosphate + NADP+ <=> Glycerone phosphate + NADPH + H+ (R00844, EC 1.1.1.94). Catalysed by glycerol-3-phosphate dehydrogenase (NAD(P)+): KFB96_16800.
* sn-Glycerol 3-phosphate <=> Glycerone phosphate. sn-Glycerol 3-phosphate + FAD <=> Glycerone phosphate + FADH2 (R00848, EC 1.1.5.3). Catalysed by glycerol-3-phosphate dehydrogenase: KFB96_20530; glycerol-3-phosphate dehydrogenase subunit C: KFB96_10375.
* sn-Glycerol 3-phosphate <=> 1-Acyl-sn-glycerol 3-phosphate. Acyl phosphate + sn-Glycerol 3-phosphate <=> 1-Acyl-sn-glycerol 3-phosphate + Orthophosphate (R12241, EC 2.3.1.275). Catalysed by acyl phosphate:glycerol-3-phosphate acyltransferase: plsY (KFB96_07940).
* D-Ribulose 5-phosphate <=> D-Xylulose 5-phosphate (R01529, EC 5.1.3.1). Catalysed by ribulose-phosphate 3-epimerase: rpe (KFB96_15720).
* 2-Polyprenyl-6-methoxyphenol <=> 2-Polyprenyl-6-methoxy-1,4-benzoquinone. 2-Polyprenyl-6-methoxyphenol + Oxygen <=> 2-Polyprenyl-6-methoxy-1,4-benzoquinone + H2O (R08773, EC 1.14.13.-). Catalysed by 2-octaprenyl-6-methoxyphenol hydroxylase: ubiH.
* 2-Polyprenyl-6-methoxy-1,4-benzoquinone <=> 2-Polyprenyl-3-methyl-6-methoxy-1,4-benzoquinone. 2-Polyprenyl-6-methoxy-1,4-benzoquinone + S-Adenosyl-L-methionine <=> 2-Polyprenyl-3-methyl-6-methoxy-1,4-benzoquinone + S-Adenosyl-L-homocysteine (R08774). Catalysed by demethylmenaquinone methyltransferase / 2-methoxy-6-polyprenyl-1,4-benzoquinol methylase: KFB96_13545, ubiE.
* 2-Polyprenyl-3-methyl-6-methoxy-1,4-benzoquinone <=> 2-Polyprenyl-3-methyl-5-hydroxy-6-methoxy-1,4-benzoquinone. 2-Polyprenyl-3-methyl-6-methoxy-1,4-benzoquinone + Reduced acceptor + Oxygen <=> 2-Polyprenyl-3-methyl-5-hydroxy-6-methoxy-1,4-benzoquinone + Acceptor + H2O (R08775, EC 1.14.13.-). Catalysed by 3-demethoxyubiquinol 3-hydroxylase: coq7.
* D-Fructose 6-phosphate <=> D-Fructose 1,6-bisphosphate. ATP + D-Fructose 6-phosphate <=> ADP + D-Fructose 1,6-bisphosphate (R00756, EC 2.7.1.11). Catalysed by ATP-dependent phosphofructokinase / diphosphate-dependent phosphofructokinase: KFB96_15570.
* D-Fructose 1,6-bisphosphate <=> Glycerone phosphate + D-Glyceraldehyde 3-phosphate (R01068, EC 4.1.2.13). Catalysed by fructose-bisphosphate aldolase, class II: fba (KFB96_12395).
* D-Glyceraldehyde 3-phosphate <=> Glycerone phosphate (R01015, EC 5.3.1.1). Catalysed by triosephosphate isomerase (TIM): tpiA (KFB96_25070).
* D-Glyceraldehyde 3-phosphate <=> 3-Phospho-D-glyceroyl phosphate. D-Glyceraldehyde 3-phosphate + Orthophosphate + NAD+ <=> 3-Phospho-D-glyceroyl phosphate + NADH + H+ (R01061, EC 1.2.1.12). Catalysed by glyceraldehyde 3-phosphate dehydrogenase (phosphorylating): gap (KFB96_12375).
* D-Glyceraldehyde 3-phosphate + D-Fructose 6-phosphate <=> D-Erythrose 4-phosphate + D-Xylulose 5-phosphate. D-Fructose 6-phosphate + D-Glyceraldehyde 3-phosphate <=> D-Erythrose 4-phosphate + D-Xylulose 5-phosphate (R01067, EC 2.2.1.1). Catalysed by transketolase: tkt (KFB96_12370).
* D-Glyceraldehyde 3-phosphate + Sedoheptulose 7-phosphate <=> D-Xylulose 5-phosphate + D-Ribose 5-phosphate. Sedoheptulose 7-phosphate + D-Glyceraldehyde 3-phosphate <=> D-Ribose 5-phosphate + D-Xylulose 5-phosphate (R01641, EC 2.2.1.1). Catalysed by transketolase: tkt.
* D-Ribose 5-phosphate <=> 5-Phospho-alpha-D-ribose 1-diphosphate. ATP + D-Ribose 5-phosphate <=> AMP + 5-Phospho-alpha-D-ribose 1-diphosphate (R01049, EC 2.7.6.1). Catalysed by ribose-phosphate pyrophosphokinase: KFB96_09920.
* D-Ribose 5-phosphate <=> D-Ribulose 5-phosphate (R01056, EC 5.3.1.6). Catalysed by ribose 5-phosphate isomerase A: rpiA (KFB96_15620).
* D-Glyceraldehyde 3-phosphate + Sedoheptulose 7-phosphate <=> D-Erythrose 4-phosphate + D-Fructose 6-phosphate. Sedoheptulose 7-phosphate + D-Glyceraldehyde 3-phosphate <=> D-Erythrose 4-phosphate + D-Fructose 6-phosphate (R08575, EC 2.2.1.2). Catalysed by transaldolase: tal (KFB96_13935).
* D-Fructose 6-phosphate <=> D-Fructose 1,6-bisphosphate. D-Fructose 1,6-bisphosphate + H2O <=> D-Fructose 6-phosphate + Orthophosphate (R00762, EC 3.1.3.11). Catalysed by fructose-1,6-bisphosphatase I: KFB96_21345.
* D-Fructose 6-phosphate <=> D-Fructose 1,6-bisphosphate. Diphosphate + D-Fructose 6-phosphate <=> Orthophosphate + D-Fructose 1,6-bisphosphate (R00764, EC 2.7.1.90). Catalysed by ATP-dependent phosphofructokinase / diphosphate-dependent phosphofructokinase: KFB96_15570.
* 2-Oxoadipate <=> Glutaryl-CoA. 2-Oxoadipate + CoA + NAD+ <=> Glutaryl-CoA + CO2 + NADH + H+ (R01933, EC 1.2.1.-). Catalysed by dihydrolipoyl dehydrogenase: lpdA; 2-oxoglutarate dehydrogenase E2 component (dihydrolipoamide succinyltransferase): odhB.
* Deacetylcephalosporin C <=> Cephalosporin C. Cephalosporin C + H2O <=> Deacetylcephalosporin C + Acetate (R03062, EC 3.1.1.41). Catalysed by cephalosporin-C deacetylase: KFB96_25275.
* Indole <=> L-Tryptophan. L-Serine + Indole <=> L-Tryptophan + H2O (R00674, EC 4.2.1.20). Catalysed by tryptophan synthase alpha chain: trpA; tryptophan synthase beta chain: trpB; tryptophan synthase beta chain: KFB96_21070.
* S-Adenosyl-L-methionine <=> S-Adenosylmethioninamine. S-Adenosyl-L-methionine + H+ <=> S-Adenosylmethioninamine + CO2 (R00178, EC 4.1.1.50). Catalysed by S-adenosylmethionine decarboxylase: speD (KFB96_15665).
* L-Arginine <=> L-Citrulline. L-Arginine + H2O <=> L-Citrulline + Ammonia (R00552, EC 3.5.3.6). Catalysed by arginine deiminase: arcA (KFB96_15960).
* L-Arginine <=> Agmatine. L-Arginine <=> Agmatine + CO2 (R00566, EC 4.1.1.19). Catalysed by arginine decarboxylase: speA (KFB96_18885).
* Prephenate <=> 3-(4-Hydroxyphenyl)pyruvate. Prephenate + NAD+ <=> 3-(4-Hydroxyphenyl)pyruvate + CO2 + NADH + H+ (R01728, EC 1.3.1.12). Catalysed by prephenate dehydrogenase: KFB96_09615.
* Isocitrate <=> Oxalosuccinate. Isocitrate + NADP+ <=> Oxalosuccinate + NADPH + H+ (R01899, EC 1.1.1.42). Catalysed by isocitrate dehydrogenase: icd (KFB96_11480).
* Oxalosuccinate <=> 2-Oxoglutarate. Oxalosuccinate <=> 2-Oxoglutarate + CO2 (R00268, EC 1.1.1.42). Catalysed by isocitrate dehydrogenase: icd.
* (S)-Malate <=> Oxaloacetate. (S)-Malate + Quinone <=> Oxaloacetate + Hydroquinone (R00361, EC 1.1.5.4). Catalysed by malate dehydrogenase (quinone): KFB96_16600.
* (S)-Malate <=> Fumarate. (S)-Malate <=> Fumarate + H2O (R01082, EC 4.2.1.2). Catalysed by fumarate hydratase, class I: KFB96_08405.
* D-Glucose 1-phosphate <=> alpha-D-Glucose 6-phosphate (R00959, EC 5.4.2.2). Catalysed by phosphoglucomutase: KFB96_23475; phosphomannomutase / phosphoglucomutase: KFB96_17930.
* alpha-D-Glucose 6-phosphate <=> beta-D-Glucose 6-phosphate (R02739, EC 5.1.3.15, 5.3.1.9). Catalysed by glucose-6-phosphate 1-epimerase: KFB96_18635; glucose-6-phosphate isomerase: pgi (KFB96_26170).
* beta-D-Glucose 6-phosphate <=> D-Glucono-1,5-lactone 6-phosphate. beta-D-Glucose 6-phosphate + NADP+ <=> D-Glucono-1,5-lactone 6-phosphate + NADPH + H+ (R02736, EC 1.1.1.363, 1.1.1.49). Catalysed by glucose-6-phosphate 1-dehydrogenase: zwf (KFB96_02140), KFB96_26165.
* D-Glucono-1,5-lactone 6-phosphate <=> 6-Phospho-D-gluconate. D-Glucono-1,5-lactone 6-phosphate + H2O <=> 6-Phospho-D-gluconate (R02035, EC 3.1.1.31). Catalysed by 6-phosphogluconolactonase: pgl (KFB96_22760).
* 6-Phospho-D-gluconate <=> D-Ribulose 5-phosphate. 6-Phospho-D-gluconate + NADP+ <=> D-Ribulose 5-phosphate + CO2 + NADPH + H+ (R01528, EC 1.1.1.44). Catalysed by 6-phosphogluconate dehydrogenase: gnd (KFB96_02145).
* 6-Phospho-D-gluconate <=> D-Ribulose 5-phosphate. 6-Phospho-D-gluconate + NAD+ <=> D-Ribulose 5-phosphate + CO2 + NADH + H+ (R10221, EC 1.1.1.343). Catalysed by 6-phosphogluconate dehydrogenase: gnd.
* beta-D-Glucose 6-phosphate <=> D-Glucono-1,5-lactone 6-phosphate. beta-D-Glucose 6-phosphate + NAD+ <=> D-Glucono-1,5-lactone 6-phosphate + NADH + H+ (R10907, EC 1.1.1.363). Catalysed by glucose-6-phosphate 1-dehydrogenase: zwf, KFB96_26165.
* alpha-D-Glucose 6-phosphate <=> beta-D-Fructose 6-phosphate (R02740, EC 5.3.1.9). Catalysed by glucose-6-phosphate isomerase: pgi.
* alpha-D-Glucose 6-phosphate <=> D-Fructose 6-phosphate (R13199, EC 5.3.1.9). Catalysed by glucose-6-phosphate isomerase: pgi.
* D-Glucose 1-phosphate <=> D-Glucose 6-phosphate (R08639, EC 5.4.2.2). Catalysed by phosphoglucomutase: KFB96_23475; phosphomannomutase / phosphoglucomutase: KFB96_17930.
* D-Glucose 6-phosphate <=> D-Glucose. ATP + D-Glucose <=> ADP + D-Glucose 6-phosphate (R00299, EC 2.7.1.2). Catalysed by glucokinase: glk (KFB96_09255).
* D-Glucose 6-phosphate <=> D-Fructose 6-phosphate (R00771, EC 5.3.1.9). Catalysed by glucose-6-phosphate isomerase: pgi.
* 1D-myo-Inositol 3-phosphate <=> myo-Inositol. 1D-myo-Inositol 3-phosphate + H2O <=> myo-Inositol + Orthophosphate (R01187, EC 3.1.3.25). Catalysed by myo-inositol-1(or 4)-monophosphatase: KFB96_00685, KFB96_20880.
* Starch <=> D-Glucose 1-phosphate. Starch + Orthophosphate <=> Amylose + D-Glucose 1-phosphate (R02111, EC 2.4.1.1). Catalysed by glycogen phosphorylase: KFB96_17395, KFB96_22740; 4-alpha-glucanotransferase: malQ (KFB96_20970); 4-alpha-glucanotransferase: KFB96_03445.
* 1-Hydroxy-1,2-dihydrolycopene <=> 3,4-Dihydroanhydrorhodovibrin. 1-Hydroxy-1,2-dihydrolycopene + S-Adenosyl-L-methionine <=> 3,4-Dihydroanhydrorhodovibrin + S-Adenosyl-L-homocysteine (R07527, EC 2.1.1.210). Catalysed by demethylspheroidene O-methyltransferase: KFB96_13110, KFB96_13150.
* 3,4-Dihydroanhydrorhodovibrin <=> 3',4'-Dihydrorhodovibrin. 3,4-Dihydroanhydrorhodovibrin + H2O <=> 3',4'-Dihydrorhodovibrin (R07528, EC 4.2.1.131). Catalysed by carotenoid 1,2-hydratase: KFB96_13185.
* 3',4'-Dihydrorhodovibrin <=> 3,4,3',4'-Tetrahydrospirilloxanthin. 3',4'-Dihydrorhodovibrin + S-Adenosyl-L-methionine <=> 3,4,3',4'-Tetrahydrospirilloxanthin + S-Adenosyl-L-homocysteine (R07529, EC 2.1.1.210). Catalysed by demethylspheroidene O-methyltransferase: KFB96_13110, KFB96_13150.
* L-Homoserine <=> O-Succinyl-L-homoserine. Succinyl-CoA + L-Homoserine <=> CoA + O-Succinyl-L-homoserine (R01777, EC 2.3.1.46). Catalysed by homoserine O-succinyltransferase/O-acetyltransferase: KFB96_10130.
* Succinate <=> Succinyl-CoA. ATP + Succinate + CoA <=> ADP + Orthophosphate + Succinyl-CoA (R00405, EC 6.2.1.5). Catalysed by succinyl-CoA synthetase alpha subunit: sucD (KFB96_12690); succinyl-CoA synthetase beta subunit: sucC (KFB96_12695).
* Succinate <=> Fumarate. Quinone + Succinate <=> Hydroquinone + Fumarate (R02164, EC 1.3.5.1). Catalysed by succinate dehydrogenase flavoprotein subunit: sdhA (KFB96_09215), sdhA (KFB96_14915); succinate dehydrogenase iron-sulfur subunit: KFB96_09210, sdhB (KFB96_14910); succinate dehydrogenase cytochrome b subunit: sdhC (KFB96_09225), KFB96_14920; succinate dehydrogenase membrane anchor subunit: sdhD (KFB96_09220).
* L-Threonine <=> 2-Oxobutanoate. L-Threonine <=> 2-Oxobutanoate + Ammonia (R00996, EC 4.3.1.19). Catalysed by threonine dehydratase: ilvA.
* gamma-Carotene <=> Chlorobactene. gamma-Carotene + 2 Acceptor <=> Chlorobactene + 2 Reduced acceptor (R07541, EC 1.3.99.39). Catalysed by carotenoid phi-ring synthase / carotenoid chi-ring synthase: KFB96_13130.
* Chlorobactene <=> Hydroxychlorobactene. Chlorobactene + H2O <=> Hydroxychlorobactene (R07543, EC 4.2.1.131). Catalysed by carotenoid 1,2-hydratase: KFB96_13185.
* Penicillin <=> 6-Aminopenicillanate. Penicillin + H2O <=> Carboxylate + 6-Aminopenicillanate (R02170, EC 3.5.1.11). Catalysed by penicillin G amidase: KFB96_17670.
* Fe-coproporphyrin III <=> Coproporphyrin III. Fe-coproporphyrin III + 2 H+ <=> Coproporphyrin III + Fe2+ (R11329, EC 4.99.1.9). Catalysed by protoporphyrin/coproporphyrin ferrochelatase: KFB96_11950.
* Aminofructose 6-phosphate <=> Iminoerythrose 4-phosphate. Aminofructose 6-phosphate + D-Ribose 5-phosphate <=> Iminoerythrose 4-phosphate + Sedoheptulose 7-phosphate (R06590, EC 2.2.1.1). Catalysed by transketolase: tkt.
* AMP <=> ADP. ATP + AMP <=> 2 ADP (R00127, EC 2.7.4.3). Catalysed by adenylate kinase: adk (KFB96_23485).
* IMP <=> 1-(5'-Phosphoribosyl)-5-formamido-4-imidazolecarboxamide. IMP + H2O <=> 1-(5'-Phosphoribosyl)-5-formamido-4-imidazolecarboxamide (R01127, EC 3.5.4.10). Catalysed by phosphoribosylaminoimidazolecarboxamide formyltransferase / IMP cyclohydrolase: purH (KFB96_18415).
* IMP <=> Xanthosine 5'-phosphate. IMP + NAD+ + H2O <=> Xanthosine 5'-phosphate + NADH + H+ (R01130, EC 1.1.1.205). Catalysed by IMP dehydrogenase: guaB (KFB96_12905).
* Xanthosine 5'-phosphate <=> Xanthine. Xanthosine 5'-phosphate + Diphosphate <=> Xanthine + 5-Phospho-alpha-D-ribose 1-diphosphate (R02142, EC 2.4.2.8). Catalysed by hypoxanthine phosphoribosyltransferase: KFB96_05545.
* Xanthosine 5'-phosphate <=> Xanthosine. Xanthosine 5'-phosphate + H2O <=> Xanthosine + Orthophosphate (R02719, EC 3.1.3.5). Catalysed by 5'-nucleotidase: KFB96_08595; 5'/3'-nucleotidase: surE (KFB96_23405); 5'-nucleotidase / UDP-sugar diphosphatase: KFB96_21130.
* Sulfate <=> Adenylyl sulfate. ATP + Sulfate <=> Diphosphate + Adenylyl sulfate (R00529, EC 2.7.7.4). Catalysed by sulfate adenylyltransferase: sat (KFB96_03670).
* L-Asparagine <=> L-Aspartate. ATP + L-Aspartate + L-Glutamine + H2O <=> AMP + Diphosphate + L-Asparagine + L-Glutamate (R00578, EC 6.3.5.4). Catalysed by asparagine synthase (glutamine-hydrolysing): KFB96_01210, KFB96_06060, asnB (KFB96_07605), asnB (KFB96_14395), KFB96_18680.
* N-Acetylornithine <=> L-Ornithine. N-Acetylornithine + H2O <=> Acetate + L-Ornithine (R00669, EC 3.5.1.16). Catalysed by acetylornithine deacetylase: argE (KFB96_14325).
* 5-Phosphoribosylamine <=> 5-Phospho-alpha-D-ribose 1-diphosphate. 5-Phosphoribosylamine + Diphosphate + L-Glutamate <=> L-Glutamine + 5-Phospho-alpha-D-ribose 1-diphosphate + H2O (R01072, EC 2.4.2.14). Catalysed by amidophosphoribosyltransferase: purF (KFB96_00390).
* L-Leucine <=> 4-Methyl-2-oxopentanoate. L-Leucine + 2-Oxoglutarate <=> 4-Methyl-2-oxopentanoate + L-Glutamate (R01090, EC 2.6.1.42). Catalysed by branched-chain amino acid aminotransferase: KFB96_18645.
* beta-D-Glucose <=> beta-D-Glucose 6-phosphate. ATP + beta-D-Glucose <=> ADP + beta-D-Glucose 6-phosphate (R01600, EC 2.7.1.2). Catalysed by glucokinase: glk.
* alpha-D-Glucose <=> alpha-D-Glucose 6-phosphate. ATP + alpha-D-Glucose <=> ADP + alpha-D-Glucose 6-phosphate (R01786, EC 2.7.1.2). Catalysed by glucokinase: glk.
* N-Acetylornithine <=> N-Acetyl-L-glutamate 5-semialdehyde. N-Acetylornithine + 2-Oxoglutarate <=> N-Acetyl-L-glutamate 5-semialdehyde + L-Glutamate (R02283, EC 2.6.1.11). Catalysed by acetylornithine/N-succinyldiaminopimelate aminotransferase: KFB96_15105.
* Prunasin <=> Mandelonitrile. Prunasin + H2O <=> Mandelonitrile + D-Glucose (R02558, EC 3.2.1.21). Catalysed by beta-glucosidase: KFB96_20680, KFB96_20905.
* Prunasin <=> Amygdalin. Prunasin + D-Glucose <=> Amygdalin + H2O (R02985, EC 3.2.1.21). Catalysed by beta-glucosidase: KFB96_20680, KFB96_20905.
* 5-Phosphoribosylamine <=> 5'-Phosphoribosylglycinamide. ATP + 5-Phosphoribosylamine + Glycine <=> ADP + Orthophosphate + 5'-Phosphoribosylglycinamide (R04144, EC 6.3.4.13). Catalysed by phosphoribosylamine---glycine ligase: purD (KFB96_18405).
* 5'-Phosphoribosylglycinamide <=> 5'-Phosphoribosyl-N-formylglycinamide. 10-Formyltetrahydrofolate + 5'-Phosphoribosylglycinamide <=> Tetrahydrofolate + 5'-Phosphoribosyl-N-formylglycinamide (R04325, EC 2.1.2.2). Catalysed by phosphoribosylglycinamide formyltransferase 1: purN (KFB96_03540).
* 5'-Phosphoribosyl-N-formylglycinamide <=> 2-(Formamido)-N1-(5'-phosphoribosyl)acetamidine. ATP + 5'-Phosphoribosyl-N-formylglycinamide + L-Glutamine + H2O <=> ADP + Orthophosphate + 2-(Formamido)-N1-(5'-phosphoribosyl)acetamidine + L-Glutamate (R04463, EC 6.3.5.3). Catalysed by phosphoribosylformylglycinamidine synthase: purL (KFB96_07485).
* 2-(Formamido)-N1-(5'-phosphoribosyl)acetamidine <=> Aminoimidazole ribotide. ATP + 2-(Formamido)-N1-(5'-phosphoribosyl)acetamidine <=> ADP + Orthophosphate + Aminoimidazole ribotide (R04208, EC 6.3.3.1). Catalysed by phosphoribosylformylglycinamidine cyclo-ligase: purM (KFB96_03545).
* Aminoimidazole ribotide <=> 5-Carboxyamino-1-(5-phospho-D-ribosyl)imidazole. ATP + Aminoimidazole ribotide + HCO3- <=> ADP + Orthophosphate + 5-Carboxyamino-1-(5-phospho-D-ribosyl)imidazole (R07404, EC 6.3.4.18). Catalysed by 5-(carboxyamino)imidazole ribonucleotide synthase: purK (KFB96_19245).
* 5-Carboxyamino-1-(5-phospho-D-ribosyl)imidazole <=> 1-(5-Phospho-D-ribosyl)-5-amino-4-imidazolecarboxylate (R07405, EC 5.4.99.18). Catalysed by 5-(carboxyamino)imidazole ribonucleotide mutase: purE (KFB96_19250).
* 1-(5-Phospho-D-ribosyl)-5-amino-4-imidazolecarboxylate <=> 1-(5'-Phosphoribosyl)-5-amino-4-(N-succinocarboxamide)-imidazole. ATP + 1-(5-Phospho-D-ribosyl)-5-amino-4-imidazolecarboxylate + L-Aspartate <=> ADP + Orthophosphate + 1-(5'-Phosphoribosyl)-5-amino-4-(N-succinocarboxamide)-imidazole (R04591, EC 6.3.2.6). Catalysed by phosphoribosylaminoimidazole-succinocarboxamide synthase: KFB96_24055.
* 1-(5'-Phosphoribosyl)-5-amino-4-(N-succinocarboxamide)-imidazole <=> 1-(5'-Phosphoribosyl)-5-amino-4-imidazolecarboxamide. 1-(5'-Phosphoribosyl)-5-amino-4-(N-succinocarboxamide)-imidazole <=> Fumarate + 1-(5'-Phosphoribosyl)-5-amino-4-imidazolecarboxamide (R04559, EC 4.3.2.2). Catalysed by adenylosuccinate lyase: purB (KFB96_11500).
* 1-(5'-Phosphoribosyl)-5-amino-4-imidazolecarboxamide <=> 1-(5'-Phosphoribosyl)-5-formamido-4-imidazolecarboxamide. 10-Formyltetrahydrofolate + 1-(5'-Phosphoribosyl)-5-amino-4-imidazolecarboxamide <=> Tetrahydrofolate + 1-(5'-Phosphoribosyl)-5-formamido-4-imidazolecarboxamide (R04560, EC 2.1.2.3). Catalysed by phosphoribosylaminoimidazolecarboxamide formyltransferase / IMP cyclohydrolase: purH.
* 5'-Phosphoribosylglycinamide <=> 5'-Phosphoribosyl-N-formylglycinamide. Formate + ATP + 5'-Phosphoribosylglycinamide <=> ADP + Orthophosphate + 5'-Phosphoribosyl-N-formylglycinamide (R06974, EC 6.3.1.21). Catalysed by phosphoribosylglycinamide formyltransferase 2: purT (KFB96_21340).
* 2-Octaprenyl-6-methoxy-1,4-benzoquinone <=> 2-Octaprenyl-3-methyl-6-methoxy-1,4-benzoquinone. 2-Octaprenyl-6-methoxy-1,4-benzoquinone + S-Adenosyl-L-methionine <=> 2-Octaprenyl-3-methyl-6-methoxy-1,4-benzoquinone + S-Adenosyl-L-homocysteine (R04990). Catalysed by demethylmenaquinone methyltransferase / 2-methoxy-6-polyprenyl-1,4-benzoquinol methylase: KFB96_13545, ubiE.
* 2-Octaprenyl-3-methyl-5-hydroxy-6-methoxy-1,4-benzoquinone <=> Ubiquinone-8. 2-Octaprenyl-3-methyl-5-hydroxy-6-methoxy-1,4-benzoquinone + S-Adenosyl-L-methionine <=> Ubiquinone-8 + S-Adenosyl-L-homocysteine (R05614, EC 2.1.1.64). Catalysed by 2-polyprenyl-6-hydroxyphenyl methylase / 3-demethylubiquinone-9 3-methyltransferase: ubiG.
* Protochlorophyllide <=> Divinylprotochlorophyllide. Divinylprotochlorophyllide + 2 H+ <=> Protochlorophyllide (R06271). Catalysed by divinyl protochlorophyllide a 8-vinyl-reductase: bchJ (KFB96_13220).
* Chlorophyllide <=> Protochlorophyllide. Chlorophyllide + Oxidized ferredoxin + 2 ADP + 2 Orthophosphate <=> Protochlorophyllide + Reduced ferredoxin + 2 ATP + 2 H2O (R06282, EC 1.3.7.7). Catalysed by light-independent protochlorophyllide reductase subunit L: bchL (KFB96_13260); light-independent protochlorophyllide reductase subunit N: KFB96_13275.
* Chlorophyllide <=> Chlorophyll a. Chlorophyllide + Phytyl diphosphate <=> Chlorophyll a + Diphosphate (R06284, EC 2.5.1.62). Catalysed by chlorophyll/bacteriochlorophyll a synthase: chlG (KFB96_13290).
* Chlorophyllide b <=> Chlorophyll b. Chlorophyllide b + Phytyl diphosphate <=> Chlorophyll b + Diphosphate (R09067, EC 2.5.1.62). Catalysed by chlorophyll/bacteriochlorophyll a synthase: chlG.
* Chlorophyllide <=> 3-Vinylbacteriochlorophyllide a. Chlorophyllide + 2 Reduced ferredoxin + ATP + H2O + 2 H+ <=> 3-Vinylbacteriochlorophyllide a + 2 Oxidized ferredoxin + ADP + Orthophosphate (R09053, EC 1.3.7.15). Catalysed by 3,8-divinyl chlorophyllide a/chlorophyllide a reductase subunit X: KFB96_13100; 3,8-divinyl chlorophyllide a/chlorophyllide a reductase subunit Y: bchY (KFB96_13095); 3,8-divinyl chlorophyllide a/chlorophyllide a reductase subunit Z: bchZ (KFB96_13090).
* 3-Vinylbacteriochlorophyllide a <=> 3-Hydroxyethylbacteriochlorophyllide a. 3-Vinylbacteriochlorophyllide a + H2O <=> 3-Hydroxyethylbacteriochlorophyllide a (R09054, EC 4.2.1.165). Catalysed by 3-vinyl bacteriochlorophyllide hydratase: bchF (KFB96_13280).
* 3-Hydroxyethylbacteriochlorophyllide a <=> Bacteriochlorophyllide a. 3-Hydroxyethylbacteriochlorophyllide a + NAD+ <=> Bacteriochlorophyllide a + NADH + H+ (R09055, EC 1.1.1.396). Catalysed by bacteriochlorophyllide a dehydrogenase: bchC (KFB96_13105).
* Bacteriochlorophyllide a <=> Geranylgeranyl bacteriochlorophyllide a. Geranylgeranyl diphosphate + Bacteriochlorophyllide a <=> Geranylgeranyl bacteriochlorophyllide a + Diphosphate (R11514, EC 2.5.1.133). Catalysed by chlorophyll/bacteriochlorophyll a synthase: chlG.
* Chlorophyllide <=> 3-Hydroxyethylchlorophyllide a. Chlorophyllide + H2O <=> 3-Hydroxyethylchlorophyllide a (R09059, EC 4.2.1.165). Catalysed by 3-vinyl bacteriochlorophyllide hydratase: bchF.
* 3-Hydroxyethylchlorophyllide a <=> 3-Hydroxyethylbacteriochlorophyllide a. 3-Hydroxyethylchlorophyllide a + 2 Reduced ferredoxin + ATP + H2O + 2 H+ <=> 3-Hydroxyethylbacteriochlorophyllide a + 2 Oxidized ferredoxin + ADP + Orthophosphate (R09060, EC 1.3.7.15). Catalysed by 3,8-divinyl chlorophyllide a/chlorophyllide a reductase subunit X: KFB96_13100; 3,8-divinyl chlorophyllide a/chlorophyllide a reductase subunit Y: bchY; 3,8-divinyl chlorophyllide a/chlorophyllide a reductase subunit Z: bchZ.
* Bacteriochlorophyll a <=> Geranylgeranyl bacteriochlorophyllide a. Bacteriochlorophyll a + 3 NADP+ <=> Geranylgeranyl bacteriochlorophyllide a + 3 NADPH + 3 H+ (R11226, EC 1.3.1.111). Catalysed by geranylgeranyl diphosphate/geranylgeranyl-bacteriochlorophyllide a reductase: KFB96_13295.
* UDP-glucose <=> D-Glucose 1-phosphate. UTP + D-Glucose 1-phosphate <=> Diphosphate + UDP-glucose (R00289, EC 2.7.7.9). Catalysed by UTP--glucose-1-phosphate uridylyltransferase: galU (KFB96_12745).
* D-Fructose <=> D-Fructose 6-phosphate. ATP + D-Fructose <=> ADP + D-Fructose 6-phosphate (R00760, EC 2.7.1.4). Catalysed by fructokinase: KFB96_10550.
* UDP-glucose <=> Sucrose 6'-phosphate. UDP-glucose + D-Fructose 6-phosphate <=> UDP + Sucrose 6'-phosphate (R00766, EC 2.4.1.14). Catalysed by sucrose-phosphate synthase: KFB96_10540.
* Prephytoene diphosphate <=> all-trans-Phytoene + Diphosphate (R07270, EC 2.5.1.32). Catalysed by 15-cis-phytoene synthase: KFB96_01800, KFB96_20330.
* Enzyme N6-(dihydrolipoyl)lysine + NAD+ <=> Enzyme N6-(lipoyl)lysine + NADH + H+ (R07618, EC 1.8.1.4). Catalysed by dihydrolipoyl dehydrogenase: lpdA.

## Other genes on the map
* ppdK (KFB96_23325): pyruvate, phosphate dikinase [K01006; EC 2.7.9.1]
* plsX (KFB96_02300): phosphate acyltransferase PlsX [K03621; EC 2.3.1.274]
* KFB96_00245: carbon-nitrogen hydrolase [K12251; EC 3.5.1.53]
* KFB96_07550: SCP2 sterol-binding domain-containing protein [K24843]

The pathway described above: Biosynthesis of secondary metabolites - Thiocapsa sp. M50B4
KEGG pathway thim01110

## Modules complete in this genome
* Valine/isoleucine biosynthesis, pyruvate => valine / 2-oxobutanoate => isoleucine (M00019)
* Shikimate pathway, phosphoenolpyruvate + erythrose-4P => chorismate (M00022)
* Tryptophan biosynthesis, chorismate => tryptophan (M00023)
* Riboflavin biosynthesis, plants and bacteria, GTP => riboflavin/FMN/FAD (M00125)
* C10-C20 isoprenoid biosynthesis, bacteria (M00364)
* Histidine biosynthesis, PRPP => histidine (M00026)
* Ubiquinone biosynthesis, prokaryotes, chorismate (+ polyprenyl-PP) => ubiquinol (M00117)
* C5 isoprenoid biosynthesis, non-mevalonate pathway (M00096)
* Lycopene biosynthesis, geranylgeranyl-PP => lycopene (M00097)
* Leucine biosynthesis, 2-oxoisovalerate => 2-oxoisocaproate (M00432)
* Siroheme biosynthesis, glutamyl-tRNA => siroheme (M00846)
* dTDP-L-Rha biosynthesis, Glc-1P => dTDP-L-Rha (M00793)
* Ubiquinone biosynthesis, O2-independent, prokaryotes, chorismate (+ polyprenyl-PP) => ubiquinol (M00989)
* Spirilloxanthin biosynthesis, bacteria, lycopene => spirilloxanthin (M01039)
* Okenone biosynthesis, bacteria, lycopene => okenone (M01043)
